Purine metabolism in [Clostridium] sp. 44 14 & CAG:277 (metagenomic species pangenome msp_0247)
Subsystem of Gut microbiome atlas model msp_0247, a genome-scale metabolic model of [Clostridium] sp. 44 14 & CAG:277 (metagenomic species pangenome msp_0247). It holds 70 reactions.
The model file names no subsystems; reactions are grouped by the subsystem or pathway that their identifiers have in BiGG, VMH, KEGG or MetaCyc, so a group may be only a fragment of its pathway.

1. ATP phosphohydrolase (protein-secreting), EC 3.6.1.3, 3.6.1.5, 3.6.1.8, 3.6.1.15, 3.6.3.1, 3.6.3.2, 3.6.3.3, 3.6.3.4, 3.6.3.5, 3.6.3.6, 3.6.3.7, 3.6.3.8, 3.6.3.9, 3.6.3.10, 3.6.3.11, 3.6.3.12, 3.6.3.14, 3.6.3.15, 3.6.3.16, 3.6.3.17, 3.6.3.18, 3.6.3.19, 3.6.3.20, 3.6.3.21, 3.6.3.22, 3.6.3.23, 3.6.3.24, 3.6.3.25, 3.6.3.26, 3.6.3.27, 3.6.3.28, 3.6.3.29, 3.6.3.30, 3.6.3.31, 3.6.3.32, 3.6.3.33, 3.6.3.34, 3.6.3.35, 3.6.3.36, 3.6.3.37, 3.6.3.38, 3.6.3.39, 3.6.3.40, 3.6.3.41, 3.6.3.42, 3.6.3.43, 3.6.3.44, 3.6.3.46, 3.6.3.47, 3.6.3.48, 3.6.3.49, 3.6.3.50, 3.6.3.51, 3.6.3.52, 3.6.3.53, 3.6.4.1, 3.6.4.2, 3.6.4.3, 3.6.4.4, 3.6.4.5, 3.6.4.6, 3.6.4.7, 3.6.4.8, 3.6.4.9, 3.6.4.10, 3.6.4.11, 3.6.1.-
   H2O + ATP → ADP + Phosphate + H+  (cytosol)

2. ATP pyrophosphate-lyase (cyclizing), EC 4.6.1.1
   ATP → PPi + cAMP  (cytosol)

3. Adenosine 3',5'-phosphate 5'-nucleotidohydrolase, EC 3.1.4.17
   H2O + cAMP → AMP  (cytosol)

4. ATP:AMP phosphotransferase, EC 2.7.4.3
   ATP + AMP ⇌ 2 ADP  (cytosol)

5. ATP:carbamate phosphotransferase, EC 2.7.2.2
   ATP + CO2 + NH3 ⇌ ADP + H+ + Carbamoylphosphate  (cytosol)

6. AMP phosphoribohydrolase, EC 3.2.2.4
   H2O + AMP ⇌ ribose-5-phosphate + Adenine  (cytosol)

7. AMP:pyrophosphate phosphoribosyltransferase, EC 2.4.2.7, 2.4.2.8
   PRPP + Adenine → PPi + AMP  (cytosol)

8. Adenine aminohydrolase, EC 3.5.4.2
   H2O + H+ + Adenine → NH3 + HYXN  (cytosol)

9. IMP:pyrophosphate phosphoribosyltransferase, EC 2.4.2.8
   PRPP + HYXN → PPi + IMP  (cytosol)

10. Inosine 5'-monophosphate phosphohydrolase, EC 3.1.3.5, 3.1.3.5
   H2O + IMP → Phosphate + H+ + Inosine  (cytosol)

11. Inosine ribohydrolase, EC 3.2.2.1, 3.2.2.2, 3.2.2.8
   H2O + Inosine ⇌ D-Ribose + HYXN  (cytosol)

12. Adenosine ribohydrolase, EC 3.2.2.1, 3.2.2.7, 3.2.2.8
   H2O + Adenosine ⇌ D-Ribose + Adenine  (cytosol)

13. Guanosine ribohydrolase, EC 3.2.2.1, 3.2.2.8
   H2O + Guanosine ⇌ D-Ribose + Guanine  (cytosol)

14. Xanthosine ribohydrolase, EC 3.2.2.1, 3.2.2.8
   H2O + Xanthosine ⇌ D-Ribose + XAN  (cytosol)

15. XMP:pyrophosphate phosphoribosyltransferase, EC 2.4.2.22, 2.4.2.8
   PRPP + XAN → PPi + XMP  (cytosol)

16. IMP:NAD+ oxidoreductase, EC 1.1.1.205
   H2O + NAD + IMP ⇌ NADH + H+ + XMP  (cytosol)

17. Xanthosine-5'-phosphate:ammonia ligase (AMP-forming), EC 6.3.4.1, 6.3.5.2
   ATP + NH3 + XMP ⇌ PPi + AMP + H+ + GMP  (cytosol)

18. ATP:(d)GMP phosphotransferase, EC 2.7.4.8
   ATP + GMP ⇌ ADP + GDP  (cytosol)

19. Guanosine 5'-monophosphate phosphohydrolase, EC 3.1.3.5, 3.1.3.5
   H2O + GMP → Phosphate + H+ + Guanosine  (cytosol)

20. guanosine:orthophosphate ribosyltransferase, EC 2.4.2.1, 2.4.2.15
   Phosphate + H+ + Guanosine ⇌ Guanine + Ribose 1-phosphate  (cytosol)

21. GMP:pyrophosphate phosphoribosyltransferase, EC 2.4.2.7, 2.4.2.8, 2.4.2.22
   PRPP + Guanine → PPi + GMP  (cytosol)

22. Deoxyguanosine:orthophosphate ribosyltransferase, EC 2.4.2.1, 2.4.2.4
   Phosphate + H+ + Deoxyguanosine ⇌ Guanine + deoxyribose-1-phosphate  (cytosol)

23. Deoxyadenosine:orthophosphate ribosyltransferase, EC 2.4.2.1, 2.4.2.4
   Phosphate + H+ + Deoxyadenosine ⇌ Adenine + deoxyribose-1-phosphate  (cytosol)

24. Adenosine:orthophosphate ribosyltransferase, EC 2.4.2.1
   Phosphate + H+ + Adenosine ⇌ Adenine + Ribose 1-phosphate  (cytosol)

25. inosine:orthophosphate ribosyltransferase, EC 2.4.2.1, 2.4.2.15
   Phosphate + H+ + Inosine ⇌ HYXN + Ribose 1-phosphate  (cytosol)

26. Deoxyinosine:orthophosphate ribosyltransferase, EC 2.4.2.1, 2.4.2.4
   Phosphate + H+ + Deoxyinosine ⇌ HYXN + deoxyribose-1-phosphate  (cytosol)

27. Xanthosine:orthophosphate ribosyltransferase, EC 2.4.2.1
   Phosphate + H+ + Xanthosine ⇌ XAN + Ribose 1-phosphate  (cytosol)

28. Xanthosine-5'-phosphate:L-glutamine amido-ligase (AMP-forming), EC 6.3.5.2
   H2O + ATP + L-Glutamine + XMP → PPi + AMP + L-Glutamate + H+ + GMP  (cytosol)

29. Xanthosine 5'-phosphate phosphohydrolase, EC 3.1.3.5, 3.1.3.5
   H2O + XMP → Phosphate + H+ + Xanthosine  (cytosol)

30. IMP 1,2-hydrolase (decyclizing), EC 3.5.4.10
   H2O + IMP ⇌ FAICAR  (cytosol)

31. IMP:L-aspartate ligase (GDP-forming), EC 6.3.4.4
   GTP + L-Aspartate + IMP ⇌ Phosphate + GDP + 2 H+ + Adenylosuccinate  (cytosol)

32. N6-(1,2-Dicarboxyethyl)AMP AMP-lyase, EC 4.3.2.2
   Adenylosuccinate ⇌ AMP + Fumarate  (cytosol)

33. 1-(5'-Phosphoribosyl)-5-amino-4-(N-succinocarboxamide)-imidazole, EC 4.3.2.2
   SAICAR ⇌ Fumarate + AICAR  (cytosol)

34. 10-Formyltetrahydrofolate:5'-phosphoribosyl-5-amino-4-, EC 2.1.2.3
   10-Formyltetrahydrofolate + AICAR → Tetrahydrofolate + FAICAR  (cytosol)

35. Adenosine 5'-monophosphate phosphohydrolase, EC 3.1.3.5, 3.1.3.5
   H2O + AMP → Phosphate + H+ + Adenosine  (cytosol)

36. ATP:adenosine 5'-phosphotransferase, EC 2.7.1.20, 2.7.1.74
   ATP + Adenosine → ADP + AMP  (cytosol)

37. P1,P4-Bis(5'-adenosyl) tetraphosphate nucleotidohydrolase, EC 3.6.1.17
   H2O + AppppA → ATP + AMP  (cytosol)

38. Guanosine 5'-triphosphate pyrophosphohydrolase, EC 3.6.1.8, 3.6.1.19
   H2O + GTP → PPi + GMP  (cytosol)

39. ATP:GTP 3'-pyrophosphotransferase, EC 2.7.6.5
   ATP + GTP → AMP + Guanosine 5'-triphosphate,3'-diphosphate  (cytosol)

40. Guanosine 3'-diphosphate 5'-triphosphate 5'-phosphohydrolase, EC 3.6.1.11, 3.6.1.40
   H2O + Guanosine 5'-triphosphate,3'-diphosphate → Phosphate + H+ + Guanosine 3',5'-bis(diphosphate)  (cytosol)

41. Guanosine-3',5'-bis(diphosphate) 3'-pyrophosphohydrolase, EC 3.1.7.2
   H2O + Guanosine 3',5'-bis(diphosphate) → PPi + GDP  (cytosol)

42. GTP:pyruvate O2-phosphotransferase, EC 2.7.1.40
   GDP + Phosphoenolpyruvate → Pyruvate + GTP  (cytosol)

43. GTP pyrophosphate-lyase (cyclizing), EC 4.6.1.1, 4.6.1.2
   GTP → PPi + cGMP  (cytosol)

44. ATP:sulfate adenylyltransferase, EC 2.7.7.4
   ATP + Sulfate + H+ → PPi + APS  (cytosol)

45. ATP:adenylylsulfate 3'-phosphotransferase, EC 2.7.1.25
   ATP + APS → ADP + 3-phosphoadenylylsulfate  (cytosol)

46. Inosine 5'-triphosphate pyrophosphohydrolase, EC 3.6.1.8, 3.6.1.19
   H2O + ITP → PPi + IMP  (cytosol)

47. ADPribose ribophosphohydrolase, EC 3.6.1.13
   H2O + ADPribose → AMP + ribose-5-phosphate  (cytosol)

48. 5-Phosphoribosylamine:pyrophosphate phosphoribosyltransferase, EC 2.4.2.14
   H2O + L-Glutamine + PRPP → PPi + L-Glutamate + 5-Phosphoribosylamine  (cytosol)

49. 5-Phospho-D-ribosylamine:glycine ligase (ADP-forming), EC 6.3.4.13
   ATP + Glycine + 5-Phosphoribosylamine → ADP + Phosphate + H+ + GAR  (cytosol)

50. 10-Formyltetrahydrofolate:5'-phosphoribosylglycinamide, EC 2.1.2.2
   10-Formyltetrahydrofolate + GAR → H+ + Tetrahydrofolate + N-Formyl-GAR  (cytosol)

51. 5'-Phosphoribosylformylglycinamide:L-glutamine amido-ligase, EC 6.3.5.3
   H2O + ATP + L-Glutamine + N-Formyl-GAR → ADP + Phosphate + L-Glutamate + H+ + 5'-Phosphoribosylformylglycinamidine  (cytosol)

52. 2-(Formamido)-N1-(5-phosphoribosyl)acetamidine cyclo-ligase, EC 6.3.3.1
   ATP + 5'-Phosphoribosylformylglycinamidine ⇌ ADP + Phosphate + H+ + AIR  (cytosol)

53. P1,P4-Bis(5'-nucleosyl)-tetraphosphate nucleotidohydrolase, EC 3.6.1.17
   H2O + GppppG → GTP + GMP  (cytosol)

54. P1,P4-Bis(5'-nucleosyl)-tetraphosphate nucleotidohydrolase, EC 3.6.1.17
   H2O + XppppX → XMP + XTP  (cytosol)

55. XTP pyrophosphohydrolase, EC 3.6.1.19
   H2O + XTP → PPi + XMP  (cytosol)

56. 2'-Deoxyinosine-5'-triphosphate pyrophosphohydrolase, EC 3.6.1.19
   H2O + dITP → PPi + dIMP  (cytosol)

57. 2',3'-Cyclic AMP 3'-nucleotidohydrolase, EC 3.1.4.16
   H2O + 2',3'-Cyclic AMP → 3'-AMP  (cytosol)

58. 3'-Adenosine monophosphate phosphohydrolase, EC 3.1.3.6
   H2O + 3'-AMP → Phosphate + H+ + Adenosine  (cytosol)

59. (S)(+)-Allantoin racemase, EC 5.1.99.3
   Allantoin ⇌ (R)-Allantoin  (cytosol)

60. 1-(5-Phosphoribosyl)-5-amino-4-carboxyimidazole:L-aspartate ligase, EC 6.3.2.6
   ATP + L-Aspartate + 5'-Phosphoribosyl-4-carboxy-5-aminoimidazole → ADP + Phosphate + 2 H+ + SAICAR  (cytosol)

61. 2',3'-Cyclic GMP 3'-nucleotidohydrolase, EC 3.1.4.16
   H2O + 2',3'-Cyclic GMP → Gp  (cytosol)

62. Guanosine 3'-phosphate phosphohydrolase, EC 3.1.3.6
   H2O + Gp → Phosphate + H+ + Guanosine  (cytosol)

63. 5-carboxyamino-1-(5-phospho-D-ribosyl)imidazole carboxymutase, EC 5.4.99.18
   5'-Phosphoribosyl-4-carboxy-5-aminoimidazole → H+ + 5-phosphoribosyl-5-carboxyaminoimidazole  (cytosol)

64. Ribonucleotide reductase: GDP, EC 1.17.4.1
   GDP + trdrd → H2O + dGDP + trdox  (cytosol)

65. dATP:pyruvate O2-phosphotransferase, EC 2.7.1.40
   Phosphoenolpyruvate + dGDP → Pyruvate + dGTP  (cytosol)

66. 2'-Deoxyguanosine 5'-triphosphate pyrophosphohydrolase, EC 3.6.1.19
   H2O + dGTP → PPi + dGMP  (cytosol)

67. 2'-Deoxyguanosine 5'-monophosphate phosphohydrolase, EC 3.1.3.5, 3.1.3.5
   H2O + dGMP → Phosphate + H+ + Deoxyguanosine  (cytosol)

68. dGTP triphosphohydrolase, EC 3.1.5.1
   H+ + Deoxyguanosine + Triphosphate → H2O + dGTP  (cytosol)

69. ATP:(d)GMP phosphotransferase, EC 2.7.4.12, 2.7.4.8
   ATP + dGMP ⇌ ADP + dGDP  (cytosol)

70. Ribonucleotide reductase: GTP, EC 1.17.4.2
   GTP + trdrd → H2O + dGTP + trdox  (cytosol)